Tyrosine, Tryptophan, and Phenylalanine Metabolism in an organism or community that the file does not name
Subsystem of lane122s000720_shovill (franciscozorrilla/soil_auxo), a genome-scale metabolic model of an organism or community that the file does not name. It holds 18 reactions and 24 genes.
The model file names no subsystems; reactions are grouped by the subsystem or pathway that their identifiers have in BiGG, VMH, KEGG or MetaCyc, so a group may be only a fragment of its pathway.

- D-Erythrose 4-phosphate + H2O + Phosphoenolpyruvate → 2-Dehydro-3-deoxy-D-arabino-heptonate 7-phosphate + Phosphate in the cytosol. 3-deoxy-D-arabino-heptulosonate 7-phosphate synthetase (EC 2.5.1.54), encoded by contig00001_2175.
- 2-Dehydro-3-deoxy-D-arabino-heptonate 7-phosphate → 3-Dehydroquinate + Phosphate in the cytosol. 3-dehydroquinate synthase (EC 4.2.3.4), encoded by contig00001_1450.
- 3-Dehydroquinate → 3-Dehydroshikimate + H2O in the cytosol. 3-dehydroquinate dehydratase, irreversible (EC 4.2.1.10), encoded by contig00001_1489 or contig00001_1632.
- 3-Dehydroshikimate + H+ + NADPH ⇌ NADP+ + Shikimate in the cytosol. Shikimate dehydrogenase (EC 1.1.1.25, 1.1.1.282), encoded by contig00001_1755.
- ATP + Shikimate → ADP + H+ + Shikimate 5-phosphate in the cytosol. Shikimate kinase (EC 2.7.1.71), encoded by contig00003_293.
- Phosphoenolpyruvate + Shikimate 5-phosphate ⇌ 5-O-(1-Carboxyvinyl)-3-phosphoshikimate + Phosphate in the cytosol. 3-phosphoshikimate 1-carboxyvinyltransferase (EC 2.5.1.19), encoded by contig00001_1440.
- 5-O-(1-Carboxyvinyl)-3-phosphoshikimate → Chorismate + Phosphate in the cytosol. Chorismate synthase (EC 4.2.3.5), encoded by contig00001_1451.
- Chorismate + L-Glutamine → Anthranilate + L-Glutamate + H+ + Pyruvate in the cytosol. Anthranilate synthase (EC 4.1.3.27), encoded by contig00001_1448 and contig00008_8.
- Anthranilate + 5-Phospho-alpha-D-ribose 1-diphosphate → Diphosphate + N-(5-Phospho-D-ribosyl)anthranilate in the cytosol. Anthranilate phosphoribosyltransferase (EC 2.4.2.18), encoded by contig00001_1447.
- N-(5-Phospho-D-ribosyl)anthranilate → 1-(2-Carboxyphenylamino)-1-deoxy-D-ribulose 5-phosphate in the cytosol. Phosphoribosylanthranilate isomerase (irreversible) (EC 5.3.1.24), encoded by contig00001_1445.
- 1-(2-Carboxyphenylamino)-1-deoxy-D-ribulose 5-phosphate + H+ → C'-(3-Indolyl)-glycerol 3-phosphate + CO2 + H2O in the cytosol. Indole-3-glycerol-phosphate synthase (EC 4.1.1.48), encoded by contig00001_1446.
- C'-(3-Indolyl)-glycerol 3-phosphate + L-Serine → Glyceraldehyde 3-phosphate + H2O + L-Tryptophan in the cytosol. Tryptophan synthase (indoleglycerol phosphate) (EC 4.2.1.20), encoded by contig00001_1443 and contig00001_1444.
- 2-Oxoglutarate + L-Phenylalanine ⇌ L-Glutamate + Phenylpyruvate in the cytosol. Phenylalanine transaminase (EC 2.6.1.1, 2.6.1.5, 2.6.1.57, 2.6.1.9), encoded by contig00001_1442 or contig00001_206 or contig00001_81 or contig00002_400 or contig00003_216.
- 2-Oxoglutarate + L-Tyrosine ⇌ 3-(4-Hydroxyphenyl)pyruvate + L-Glutamate in the cytosol. Tyrosine transaminase (EC 2.6.1.1, 2.6.1.5, 2.6.1.57, 2.6.1.9), encoded by contig00001_1442 or contig00001_206 or contig00001_81 or contig00002_400 or contig00003_216.
- 3-(4-Hydroxyphenyl)pyruvate + L-Glutamate → 2-Oxoglutarate + L-Tyrosine in the cytosol. Tyrosine transaminase  irreversible (EC 2.6.1.1, 2.6.1.5, 2.6.1.57, 2.6.1.9), encoded by contig00001_206.
- Chorismate → Prephenate in the cytosol. Chorismate mutase (EC 5.4.99.5), encoded by contig00001_1449 or contig00001_1987 or contig00001_2175.
- NAD+ + Prephenate → 3-(4-Hydroxyphenyl)pyruvate + CO2 + NADH in the cytosol. Prephenate dehydrogenase (EC 1.3.1.12), encoded by contig00001_1441.
- H+ + Prephenate → CO2 + H2O + Phenylpyruvate in the cytosol. Prephenate dehydratase (EC 4.2.1.51, 4.2.1.91), encoded by contig00001_1986.

Genes: contig00001_1447, contig00001_1448, contig00008_8, contig00001_1449, contig00001_1987, contig00001_2175, contig00001_1451, contig00001_1450, contig00001_1489, contig00001_1632, contig00001_1446, contig00001_1442, contig00001_206, contig00001_81, contig00002_400, contig00003_216, contig00001_1441, contig00001_1986, contig00001_1445, contig00001_1440, contig00001_1755, contig00003_293, contig00001_1443, contig00001_1444